AGORA2 Escherichia coli P0302293 4: Sulfur metabolism
Organism: Escherichia coli P0302293 4
8 reactions and 10 genes.

reaction | equation | compartment | EC | gene rule | PMID
APSRmq: Adenosine phosphosulfate reductase (Menaquinol) | Menaquinol 8 + Phosphoadenosine phosphosulfate → 2 H+ + Menaquinone 8 + adenosine 3,5-bismonophosphate(4-) + Sulfite | cytosol | 1.8.4.8 | 1116075.3.3366_12.peg | -
SULRi: sulfite reductase (NADPH2) | 5 H+ + 3 NADPH + Sulfite → 3 H2O + Hydrogen sulfide + 3 NADP+ | cytosol | 1.8.1.2 | 1116075.3.3367_14.peg or 1116075.3.3368_15.peg | -
THSFST: Thiosulfate Sulfurtransferase | hydrogen cyanide + thiosulfate(2-) ⇌ H+ + Sulfite + thiocyanate | cytosol | 2.8.1.1 | ECP03022934_RS20955 | -
SADT2: Sulfate adenyltransferase | ATP + GTP + H2O + sulfate → 5-adenylyl sulfate(2-) + GDP + phosphate + Diphosphate | cytosol | 2.7.7.4 | ECP03022934_RS17040 and ECP03022934_RS17045 | -
TAUDO: Taurine dioxygenase | 2-Oxoglutarate + O2 + Taurine → Aminoacetaldehyde + CO2 + H+ + Sulfite + Succinate | cytosol | 1.14.11.17 | ECP03022934_RS03510 | -
TFMO2: FMN-dependent monooxygenase taurine | Reduced FMN + O2 + Taurine → Aminoacetaldehyde + FMN + H2O + H+ + Sulfite | cytosol | - | ECP03022934_RS06235 | -
PAAMOR: AMP,sulfite:thioredoxin-disulfide oxidoreductase(adenosine-5-phosphosulfate-forming) | H2O + Phosphoadenosine phosphosulfate + Reduced thioredoxin → AMP + 2 H+ + phosphate + Sulfite + Oxidized thioredoxin | cytosol | 1.8.4.10 | unknown gene and ECP03022934_RS17100 | -
TRDRr: Thioredoxin reductase (EC 1.8.1.9) | H+ + NADPH + Oxidized thioredoxin ⇌ NADP+ + Reduced thioredoxin | cytosol | 1.8.1.9 | ECP03022934_RS05995 | -